A KEGG organism pathway
Organism: Anoxybacillus sp. B7M1 (Prokaryotes > Bacteria > Bacilli > Anoxybacillus)
The steps and any description are KEGG's general ones. This genome's genes are matched to them by orthology.

## Reaction sequence 1
1) L-Methionine => S-Adenosyl-L-methionine. Orthophosphate + Diphosphate + S-Adenosyl-L-methionine <=> ATP + L-Methionine + H2O (R00177, EC 2.5.1.6). Catalysed by S-adenosylmethionine synthetase: metK (GFC29_2117).
2) S-Adenosyl-L-methionine => S-Adenosylmethioninamine. S-Adenosyl-L-methionine + H+ <=> S-Adenosylmethioninamine + CO2 (R00178, EC 4.1.1.50). Catalysed by S-adenosylmethionine decarboxylase: speD (GFC29_2008).
3) S-Adenosylmethioninamine => 5'-Methylthioadenosine. S-Adenosylmethioninamine + Putrescine <=> 5'-Methylthioadenosine + Spermidine (R01920, EC 2.5.1.16). Catalysed by spermidine synthase: speE (GFC29_823), speE (GFC29_2658).
4) 5'-Methylthioadenosine => 5-Methylthio-D-ribose. 5'-Methylthioadenosine + H2O <=> Adenine + 5-Methylthio-D-ribose (R01401, EC 3.2.2.9). Catalysed by adenosylhomocysteine nucleosidase: mtnN (GFC29_1823).
5) 5-Methylthio-D-ribose => S-Methyl-5-thio-D-ribose 1-phosphate. ATP + 5-Methylthio-D-ribose <=> ADP + S-Methyl-5-thio-D-ribose 1-phosphate (R04143, EC 2.7.1.100). Catalysed by 5-methylthioribose kinase: mtnK (GFC29_145).
Alternative to steps 4-5: 5'-Methylthioadenosine => S-Methyl-5-thio-D-ribose 1-phosphate. 5'-Methylthioadenosine + Orthophosphate <=> Adenine + S-Methyl-5-thio-D-ribose 1-phosphate (R01402, EC 2.4.2.28). Catalysed by purine-nucleoside/S-methyl-5'-thioadenosine phosphorylase / adenosine deaminase: GFC29_314.
6) S-Methyl-5-thio-D-ribose 1-phosphate <=> S-Methyl-5-thio-D-ribulose 1-phosphate (R04420, EC 5.3.1.23). Catalysed by methylthioribose-1-phosphate isomerase: mtnA (GFC29_144).
7) S-Methyl-5-thio-D-ribulose 1-phosphate => 2,3-Diketo-5-methylthiopentyl-1-phosphate. S-Methyl-5-thio-D-ribulose 1-phosphate <=> 2,3-Diketo-5-methylthiopentyl-1-phosphate + H2O (R07392, EC 4.2.1.109). Catalysed by methylthioribulose-1-phosphate dehydratase: mtnB (GFC29_150).
8) 2,3-Diketo-5-methylthiopentyl-1-phosphate <=> 2-Hydroxy-3-keto-5-methylthiopentenyl-1-phosphate (R07393, EC 5.3.2.5). Catalysed by 2,3-diketo-5-methylthiopentyl-1-phosphate enolase: mtnW (GFC29_148).
9) 2-Hydroxy-3-keto-5-methylthiopentenyl-1-phosphate => 1,2-Dihydroxy-5-(methylthio)pent-1-en-3-one. 2-Hydroxy-3-keto-5-methylthiopentenyl-1-phosphate + H2O <=> 1,2-Dihydroxy-5-(methylthio)pent-1-en-3-one + Orthophosphate (R07394, EC 3.1.3.87). Catalysed by 2-hydroxy-3-keto-5-methylthiopentenyl-1-phosphate phosphatase: mtnX (GFC29_149).
10) 1,2-Dihydroxy-5-(methylthio)pent-1-en-3-one => 4-Methylthio-2-oxobutanoic acid. 1,2-Dihydroxy-5-(methylthio)pent-1-en-3-one + Oxygen <=> 4-Methylthio-2-oxobutanoic acid + Formate (R07364, EC 1.13.11.54). Catalysed by 1,2-dihydroxy-3-keto-5-methylthiopentene dioxygenase: GFC29_151.
11) 4-Methylthio-2-oxobutanoic acid <=> L-Methionine. L-Glutamine + 4-Methylthio-2-oxobutanoic acid <=> 2-Oxoglutaramate + L-Methionine (R12507, EC 2.6.1.117). Catalysed by L-glutamine---4-(methylsulfanyl)-2-oxobutanoate aminotransferase: GFC29_147.

## Reaction sequence 2 (genes listed for only part of it)
1) L-Aspartate => 4-Phospho-L-aspartate. ATP + L-Aspartate <=> ADP + 4-Phospho-L-aspartate (R00480, EC 2.7.2.4). Catalysed by aspartate kinase: GFC29_2543, GFC29_448, GFC29_1963.
2) 4-Phospho-L-aspartate => L-Aspartate 4-semialdehyde. L-Aspartate 4-semialdehyde + Orthophosphate + NADP+ <=> 4-Phospho-L-aspartate + NADPH + H+ (R02291, EC 1.2.1.11). Catalysed by aspartate-semialdehyde dehydrogenase: asd (GFC29_447).
3) L-Aspartate 4-semialdehyde <=> L-Homoserine. L-Homoserine + NAD+ <=> L-Aspartate 4-semialdehyde + NADH + H+ (R01773, EC 1.1.1.3). Catalysed by homoserine dehydrogenase: GFC29_2228. Alternatively: L-Homoserine + NADP+ <=> L-Aspartate 4-semialdehyde + NADPH + H+ (R01775, EC 1.1.1.3). Catalysed by homoserine dehydrogenase: GFC29_2228.
4) L-Homoserine <=> O-Succinyl-L-homoserine. Succinyl-CoA + L-Homoserine <=> CoA + O-Succinyl-L-homoserine (R01777, EC 2.3.1.46). Catalysed by homoserine O-succinyltransferase/O-acetyltransferase: metA (GFC29_761).
5) O-Succinyl-L-homoserine => L-Cystathionine. O-Succinyl-L-homoserine + L-Cysteine <=> L-Cystathionine + Succinate (R03260, EC 2.5.1.48). Catalysed by cystathionine gamma-synthase: GFC29_3688.
6) From the product of step 3: L-Homoserine => O-Phospho-L-homoserine. ATP + L-Homoserine <=> ADP + O-Phospho-L-homoserine (R01771, EC 2.7.1.39). Catalysed by homoserine kinase: thrB (GFC29_2226).
7) O-Phospho-L-homoserine => L-Cystathionine. Reaction R13363. No gene is listed for this step.
8) L-Cystathionine => L-Homocysteine. L-Cystathionine + H2O <=> L-Homocysteine + Ammonia + Pyruvate (R01286, EC 4.4.1.13). Catalysed by cysteine-S-conjugate beta-lyase: metC (GFC29_3689); cysteine-S-conjugate beta-lyase: patB (GFC29_2198).
9) L-Homocysteine => L-Methionine. 5-Methyltetrahydrofolate + L-Homocysteine <=> Tetrahydrofolate + L-Methionine (R00946, EC 2.1.1.13). Catalysed by 5-methyltetrahydrofolate--homocysteine methyltransferase: metH (GFC29_3588); methionine synthase / methylenetetrahydrofolate reductase (NADH): GFC29_3589. Alternatively: 5-Methyltetrahydropteroyltri-L-glutamate + L-Homocysteine <=> Tetrahydropteroyltri-L-glutamate + L-Methionine (R04405, EC 2.1.1.14). Catalysed by 5-methyltetrahydropteroyltriglutamate--homocysteine methyltransferase: metE (GFC29_3356).

## Reaction sequence 3
1) L-Methionine => S-Adenosyl-L-methionine. Reaction R00177 (metK), as in step 1 of reaction sequence 1.
2) S-Adenosyl-L-methionine <=> S-Adenosyl-L-homocysteine (R10404, EC 2.1.1.-). Catalysed by putative AdoMet-dependent methyltransferase: GFC29_1824.
3) S-Adenosyl-L-homocysteine => S-Ribosyl-L-homocysteine. S-Adenosyl-L-homocysteine + H2O <=> S-Ribosyl-L-homocysteine + Adenine (R00194, EC 3.2.2.9). Catalysed by adenosylhomocysteine nucleosidase: mtnN.
4) S-Ribosyl-L-homocysteine => L-Homocysteine. S-Ribosyl-L-homocysteine <=> (S)-4,5-Dihydroxypentane-2,3-dione + L-Homocysteine (R01291, EC 4.4.1.21). Catalysed by S-ribosylhomocysteine lyase: luxS (GFC29_2131).
5) L-Homocysteine => L-Cystathionine. O-Acetyl-L-serine + L-Homocysteine <=> L-Cystathionine + Acetate (R10305, EC 2.5.1.134). Catalysed by cystathionine beta-synthase (O-acetyl-L-serine): GFC29_1822.
6) L-Cystathionine <=> L-Cysteine. L-Cystathionine + H2O <=> L-Cysteine + Ammonia + 2-Oxobutanoate (R01001, EC 4.4.1.1). Catalysed by cystathionine gamma-lyase / homocysteine desulfhydrase: GFC29_1821.

## Reaction sequence 4
1) L-Serine <=> O-Acetyl-L-serine. L-Serine + Acetyl-CoA <=> O-Acetyl-L-serine + CoA (R00586, EC 2.3.1.30). Catalysed by serine O-acetyltransferase: cysE (GFC29_2866).
2) O-Acetyl-L-serine + Hydrogen sulfide => L-Cysteine. O-Acetyl-L-serine + Hydrogen sulfide <=> L-Cysteine + Acetate (R00897, EC 2.5.1.47). Catalysed by cysteine synthase: cysK (GFC29_2827), cysK (GFC29_1126).

## Further reactions
L-Methionine => Methanethiol. L-Methionine + H2O <=> Methanethiol + Ammonia + 2-Oxobutanoate (R00654, EC 4.4.1.11). Catalysed by methionine-gamma-lyase: megL (GFC29_1216).
Methanethiol => L-Methionine. O-Acetyl-L-homoserine + Methanethiol <=> L-Methionine + Acetate (R00651, EC 2.5.1.49). Catalysed by O-acetylhomoserine (thiol)-lyase: GFC29_2272.
1,2-Dihydroxy-5-(methylthio)pent-1-en-3-one => 3-(Methylthio)propanoate. 1,2-Dihydroxy-5-(methylthio)pent-1-en-3-one + Oxygen <=> 3-(Methylthio)propanoate + Formate + CO (R07363, EC 1.13.11.53). Catalysed by 1,2-dihydroxy-3-keto-5-methylthiopentene dioxygenase: GFC29_151.
L-Homoserine => O-Acetyl-L-homoserine. Acetyl-CoA + L-Homoserine <=> CoA + O-Acetyl-L-homoserine (R01776, EC 2.3.1.31). Catalysed by homoserine O-succinyltransferase/O-acetyltransferase: metA.
O-Acetyl-L-homoserine => L-Homocysteine. O-Acetyl-L-homoserine + Hydrogen sulfide <=> L-Homocysteine + Acetate (R01287, EC 2.5.1.49). Catalysed by O-acetylhomoserine (thiol)-lyase: GFC29_2272.
O-Acetyl-L-homoserine => L-Homocysteine. O-Acetyl-L-homoserine + Thiosulfate + Thioredoxin + H+ <=> L-Homocysteine + Sulfite + Thioredoxin disulfide + Acetate (R02026). Catalysed by cystathionine gamma-synthase: GFC29_3688; O-acetylhomoserine (thiol)-lyase: GFC29_2272.
O-Acetyl-L-homoserine => L-Cystathionine. O-Acetyl-L-homoserine + L-Cysteine <=> L-Cystathionine + Acetate (R03217, EC 2.5.1.48). Catalysed by cystathionine gamma-synthase: GFC29_3688.
O-Succinyl-L-homoserine => 2-Oxobutanoate. O-Succinyl-L-homoserine + H2O <=> 2-Oxobutanoate + Succinate + Ammonia (R00999, EC 2.5.1.48). Catalysed by cystathionine gamma-synthase: GFC29_3688.
2-Oxobutanoate <=> (S)-2-Aminobutanoate. (S)-2-Aminobutanoate + 2-Oxoglutarate <=> 2-Oxobutanoate + L-Glutamate (R10991, EC 2.6.1.42). Catalysed by branched-chain amino acid aminotransferase: ilvE (GFC29_1950).
O-Succinyl-L-homoserine => L-Homocysteine. O-Succinyl-L-homoserine + Hydrogen sulfide <=> L-Homocysteine + Succinate (R01288, EC 2.5.1.48). Catalysed by cystathionine gamma-synthase: GFC29_3688.
L-Cysteine <=> Pyruvate. L-Cysteine + H2O <=> Hydrogen sulfide + Pyruvate + Ammonia (R00782, EC 4.4.1.1, 4.4.1.13). Catalysed by cysteine-S-conjugate beta-lyase: metC; cysteine-S-conjugate beta-lyase: patB; cystathionine gamma-lyase / homocysteine desulfhydrase: GFC29_1821.
3-Sulfino-L-alanine => 3-Sulfinylpyruvate. 3-Sulfino-L-alanine + 2-Oxoglutarate <=> 3-Sulfinylpyruvate + L-Glutamate (R02619, EC 2.6.1.1). Catalysed by aspartate aminotransferase: GFC29_1444.
Mercaptopyruvate => 3-Mercaptolactate. 3-Mercaptolactate + NAD+ <=> Mercaptopyruvate + NADH + H+ (R03104, EC 1.1.1.27). Catalysed by L-lactate dehydrogenase: GFC29_1715.
Mercaptopyruvate => Pyruvate. Mercaptopyruvate + Thioredoxin <=> Hydrogen sulfide + Pyruvate + Thioredoxin disulfide (R03105, EC 2.8.1.2). Catalysed by thiosulfate/3-mercaptopyruvate sulfurtransferase: GFC29_1062.
L-Cysteine <=> Mercaptopyruvate. L-Cysteine + 2-Oxoglutarate <=> Mercaptopyruvate + Glutamate (R00896, EC 2.6.1.1). Catalysed by aspartate aminotransferase: GFC29_1444.
L-Cysteate <=> 3-Sulfopyruvate. L-Cysteate + 2-Oxoglutarate <=> 3-Sulfopyruvate + L-Glutamate (R02433, EC 2.6.1.1). Catalysed by aspartate aminotransferase: GFC29_1444.
L-Cystine => Thiocysteine. L-Cystine + H2O <=> Pyruvate + Ammonia + Thiocysteine (R02408, EC 4.4.1.1, 4.4.1.13). Catalysed by cysteine-S-conjugate beta-lyase: metC; cysteine-S-conjugate beta-lyase: patB; cystathionine gamma-lyase / homocysteine desulfhydrase: GFC29_1821.
L-Serine => Dehydroalanine. L-Serine <=> Dehydroalanine + H2O (R00590, EC 4.3.1.17). Catalysed by L-serine dehydratase: sdaAB (GFC29_354), sdaAA (GFC29_355).
O-Phospho-L-serine <=> 3-Phosphonooxypyruvate. O-Phospho-L-serine + 2-Oxoglutarate <=> 3-Phosphonooxypyruvate + L-Glutamate (R04173, EC 2.6.1.52). Catalysed by phosphoserine aminotransferase: serC (GFC29_3524).
3-Phosphonooxypyruvate <=> 3-Phospho-D-glycerate. 3-Phospho-D-glycerate + NAD+ <=> 3-Phosphonooxypyruvate + NADH + H+ (R01513, EC 1.1.1.95). Catalysed by D-3-phosphoglycerate dehydrogenase / 2-oxoglutarate reductase: serA (GFC29_1526).
O-Phospho-L-serine => L-Cysteine. O-Phospho-L-serine + Hydrogen sulfide <=> L-Cysteine + Orthophosphate (R07274, EC 2.5.1.47). Catalysed by cysteine synthase: cysK.
L-Methionine S-oxide => L-Methionine. L-Methionine + Thioredoxin disulfide + H2O <=> L-Methionine S-oxide + Thioredoxin (R02025, EC 1.8.4.14). Catalysed by L-methionine (R)-S-oxide reductase: GFC29_2059.
(2R)-3-Sulfolactate <=> 3-Sulfopyruvate. (2R)-3-Sulfolactate + NAD+ <=> 3-Sulfopyruvate + NADH + H+ (R07136, EC 1.1.1.37). Catalysed by malate dehydrogenase: mdh (GFC29_2016).

Name of this pathway: Cysteine and methionine metabolism - Anoxybacillus sp. B7M1
KEGG pathway anl00270
Class: Metabolism > Amino acid metabolism

## Modules complete in this genome
Cysteine biosynthesis, serine => cysteine (M00021)
Methionine salvage pathway (M00034)
Methionine biosynthesis, aspartate => homoserine => methionine (M00017)
Cysteine biosynthesis, methionine => cysteine (M00609)
